Oxidative Phosphorylation in Brevundimonas bacteroides DSM 4726
Subsystem of EMBL GEMs Brevundimonas bacteroides DSM 4726, a genome-scale metabolic model of Brevundimonas bacteroides DSM 4726. It holds 17 reactions and 21 genes.
The model file names no subsystems; reactions are grouped by the subsystem or pathway that their identifiers have in BiGG, VMH, KEGG or MetaCyc, so a group may be only a fragment of its pathway.

1. Cytochrome oxidase bd (ubiquinol-8: 2 protons) (CYTBD)
   2 H+ [cytosol] + 0.5 O2 [cytosol] + Ubiquinol-8 [cytosol] -> H2O [cytosol] + Ubiquinone-8 [cytosol] + 2 H+ [extracellular space]
   Genes: WP_029415269.1 and WP_035293731.1

2. Cytochrome oxidase bd (ubiquinol-8: 2 protons) (periplasm) (CYTBDpp)
   2 H+ [cytosol] + 0.5 O2 [cytosol] + Ubiquinol-8 [cytosol] -> H2O [cytosol] + Ubiquinone-8 [cytosol] + 2 H+ [periplasm]
   Genes: (WP_029415269.1 and WP_035293731.1) or (WP_029416205.1 and WP_029416206.1)

3. Glucose dehydrogenase (ubiquinone-8 as acceptor) (periplasm) (GLCDpp)
   Ubiquinone-8 [cytosol] + D-Glucose [periplasm] + H2O [periplasm] -> Ubiquinol-8 [cytosol] + D-Gluconate [periplasm] + H+ [periplasm]
   Genes: WP_029418262.1

4. D-lactate dehydrogenase (LDH_D2)
   D-Lactate + Ubiquinone-8 -> Pyruvate + Ubiquinol-8  (cytosol)

5. NADH dehydrogenase (ubiquinone-8 ) (NADH5)
   H+ + Nicotinamide adenine dinucleotide - reduced + Ubiquinone-8 -> Nicotinamide adenine dinucleotide + Ubiquinol-8  (cytosol)
   Genes: WP_051651306.1

6. NADH dehydrogenase (demethylmenaquinone-8 & 0 protons) (NADH9)
   2-Demethylmenaquinone 8 + H+ + Nicotinamide adenine dinucleotide - reduced -> 2-Demethylmenaquinol 8 + Nicotinamide adenine dinucleotide  (cytosol)
   Genes: WP_051651306.1

7. NADPH Quinone Reductase (Ubiquinone-8) (NADPHQR2)
   H+ + Nicotinamide adenine dinucleotide phosphate - reduced + Ubiquinone-8 -> Nicotinamide adenine dinucleotide phosphate + Ubiquinol-8  (cytosol)
   Genes: WP_029417530.1

8. NAD transhydrogenase (NADTRHD), EC 1.6.1.3
   Nicotinamide adenine dinucleotide + Nicotinamide adenine dinucleotide phosphate - reduced -> Nicotinamide adenine dinucleotide - reduced + Nicotinamide adenine dinucleotide phosphate  (cytosol)
   Genes: WP_029415648.1 and WP_029415653.1

9. QRr
   H+ + Nicotinamide adenine dinucleotide phosphate - reduced + Ubiquinone -> Nicotinamide adenine dinucleotide phosphate + Ubiquinol  (cytosol)
   Genes: WP_029416188.1

10. NAD(P) transhydrogenase (THD2), EC 1.6.1.1
   Nicotinamide adenine dinucleotide - reduced [cytosol] + Nicotinamide adenine dinucleotide phosphate [cytosol] + 2 H+ [extracellular space] -> 2 H+ [cytosol] + Nicotinamide adenine dinucleotide [cytosol] + Nicotinamide adenine dinucleotide phosphate - reduced [cytosol]
   Genes: WP_029415648.1 and WP_029415653.1

11. NAD(P) transhydrogenase (periplasm) (THD2pp), EC 1.6.1.1
   Nicotinamide adenine dinucleotide - reduced [cytosol] + Nicotinamide adenine dinucleotide phosphate [cytosol] + 2 H+ [periplasm] -> 2 H+ [cytosol] + Nicotinamide adenine dinucleotide [cytosol] + Nicotinamide adenine dinucleotide phosphate - reduced [cytosol]
   Genes: WP_029415648.1 and WP_029415653.1

12. Thioredoxin reductase (NADPH) (TRDR), EC 1.8.1.9
   H+ + Nicotinamide adenine dinucleotide phosphate - reduced + Oxidized thioredoxin -> Nicotinamide adenine dinucleotide phosphate + Reduced thioredoxin  (cytosol)
   Genes: WP_029416332.1 or WP_029416852.1 or WP_029416957.1 or WP_029417282.1 or WP_029417383.1 or (WP_029417095.1 and WP_029417383.1) or (WP_029417282.1 and WP_029417383.1)

13. CYO1a
   2 H+ [cytosol] + 2 Ferricytochrome c [cytosol] + Ubiquinol [cytosol] -> 2 H+ [extracellular space] + 2 Ferrocytochrome c C42H53FeN8O6S2 [cytosol] + Ubiquinone [cytosol]

14. CYO1b
   0.5 O2 + 2 Ferrocytochrome c C42H53FeN8O6S2 -> H2O + 2 Ferricytochrome c  (cytosol)
   Genes: WP_029418132.1 and WP_029418133.1 and WP_029418136.1 and WP_029418137.1

15. Cytochrome oxidase bd (menaquinol-8: 2 protons) (periplasm) (CYTBD2pp)
   2 H+ [cytosol] + Menaquinol 8 [cytosol] + 0.5 O2 [cytosol] -> H2O [cytosol] + Menaquinone 8 [cytosol] + 2 H+ [periplasm]
   Genes: WP_029415269.1 and WP_035293731.1

16. NADH dehydrogenase (menaquinone-8 & 0 protons) (NADH10)
   H+ + Menaquinone 8 + Nicotinamide adenine dinucleotide - reduced -> Menaquinol 8 + Nicotinamide adenine dinucleotide  (cytosol)
   Genes: WP_029416321.1 or WP_051651306.1

17. NADPH Quinone Reductase (Menaquinone-8) (NADPHQR3)
   H+ + Menaquinone 8 + Nicotinamide adenine dinucleotide phosphate - reduced -> Menaquinol 8 + Nicotinamide adenine dinucleotide phosphate  (cytosol)
   Genes: WP_029416321.1